Cardiolipin Biosynthesis CL(i-13:0/a-15:0/i-13:0/i-20:0) (SMP0055726, PW056643)

Organism: Homo sapiens
Category: Disease

Summary:
Cardiolipin (CL) is an important component of the inner mitochondrial membrane where it constitutes about 20% of the total lipid composition. It is essential for the optimal function of numerous enzymes that are involved in mitochondrial energy metabolism. (Wikipedia) Cardiolipin biosynthesis occurs mainly in the mitochondria, but there also exists an alternative synthesis route for CDP-diacylglycerol that takes place in the endoplasmic reticulum. This second route may supplement this pathway. All membrane-localized enzymes are coloured dark green in the image. First, dihydroxyacetone phosphate (or glycerone phosphate) from glycolysis is used by the cytosolic enzyme glycerol-3-phosphate dehydrogenase [NAD(+)] to synthesize sn-glycerol 3-phosphate. Second, the mitochondrial outer membrane enzyme glycerol-3-phosphate acyltransferase esterifies an acyl-group to the sn-1 position of sn-glycerol 3-phosphate to form 1-acyl-sn-glycerol 3-phosphate (lysophosphatidic acid or LPA). Third, the enzyme 1-acyl-sn-glycerol-3-phosphate acyltransferase converts LPA into phosphatidic acid (PA or 1,2-diacyl-sn-glycerol 3-phosphate) by esterifying an acyl-group to the sn-2 position of the glycerol backbone. PA is then transferred to the inner mitochondrial membrane to continue cardiolipin synthesis. Fourth, magnesium-dependent phosphatidate cytidylyltransferase catalyzes the conversion of PA into CDP-diacylglycerol. Fifth, CDP-diacylglycerol--glycerol-3-phosphate 3-phosphatidyltransferase synthesizes phosphatidylglycerophosphate (PGP). Sixth, phosphatidylglycerophosphatase and protein-tyrosine phosphatase dephosphorylates PGP to form phosphatidylglycerol (PG). Last, cardiolipin synthase catalyzes the synthesis of cardiolipin by transferring a phosphatidyl group from a second CDP-diacylglycerol to PG. It requires a divalent metal cation cofactor. Newly synthesized cardiolipins undergo remodeling, a process carried out by the enzyme tafazzin. A mutated tafazzin gene disrupts this post-synthetic remodeling and causes Barth syndrome (BTHS), an X-linked human disease (PMID: 16973164). BTHS patients seem to lack acyl specificity and consequently, many potential cardiolipin species can exist (PMID: 16226238).

Steps:
1. NADH + Dihydroxyacetone phosphate + Hydrogen Ion => NAD + Glycerol 3-phosphate; catalysed by Glycerol-3-phosphate dehydrogenase [NAD(+)], cytoplasmic (GPD1)
2. Isotridecanoyl-CoA + Glycerol 3-phosphate => Coenzyme A + LPA(i-13:0/0:0); catalysed by Glycerol-3-phosphate acyltransferase 1, mitochondrial (GPAM)
3. LPA(i-13:0/0:0) + Anteisopentadecanoyl-CoA => Coenzyme A + PA(i-13:0/a-15:0); catalysed by 1-acyl-sn-glycerol-3-phosphate acyltransferase epsilon (AGPAT5)
4. Cytidine triphosphate + PA(i-13:0/a-15:0) => CDP-DG(i-13:0/a-15:0) + Pyrophosphate; catalysed by Phosphatidate cytidylyltransferase 2 (CDS2); EC 2.7.7.41
5. CDP-DG(i-13:0/a-15:0) + Glycerol 3-phosphate => PGP(i-13:0/a-15:0) + Cytidine monophosphate; catalysed by CDP-diacylglycerol--glycerol-3-phosphate 3-phosphatidyltransferase, mitochondrial (PGS1); EC 2.7.8.5
6. PGP(i-13:0/a-15:0) + Water => PG(i-13:0/a-15:0) + Phosphate; catalysed by Phosphatidylglycerophosphatase and protein-tyrosine phosphatase 1 (PTPMT1)
7. PG(i-13:0/a-15:0) + CDP-DG(i-13:0/i-20:0) => Cytidine monophosphate + CL(i-13:0/a-15:0/i-13:0/i-20:0); catalysed by Cardiolipin synthase (CRLS1)

Linked pathways:
Glycolysis via Dihydroxyacetone phosphate

Proteins:
Phosphatidate cytidylyltransferase 2 (CDS2, O95674); Cardiolipin synthase (CRLS1, Q9UJA2); CDP-diacylglycerol--glycerol-3-phosphate 3-phosphatidyltransferase, mitochondrial (PGS1, Q32NB8); Glycerol-3-phosphate acyltransferase 1, mitochondrial (GPAM, Q9HCL2); Glycerol-3-phosphate dehydrogenase [NAD(+)], cytoplasmic (GPD1, P21695); Phosphatidylglycerophosphatase and protein-tyrosine phosphatase 1 (PTPMT1, Q8WUK0); 1-acyl-sn-glycerol-3-phosphate acyltransferase epsilon (AGPAT5, Q9NUQ2)

Metabolites:
Anteisopentadecanoyl-CoA; CDP-DG(i-13:0/a-15:0); CDP-DG(i-13:0/i-20:0); CL(i-13:0/a-15:0/i-13:0/i-20:0); Coenzyme A; Cytidine monophosphate; Cytidine triphosphate; Dihydroxyacetone phosphate; Glycerol 3-phosphate; Hydrogen Ion; Isotridecanoyl-CoA; LPA(i-13:0/0:0); NAD; NADH; PA(i-13:0/a-15:0); PG(i-13:0/a-15:0); PGP(i-13:0/a-15:0); Phosphate; Pyrophosphate; Water

References:
PMID 16678169, PMID 21173190, PMID 22409430, PMID 18238778, PMID 16460752, PMID 24549054, PMID 7772607, PMID 14702039, PMID 17974005